Lysine metabolism in Streptococcus agalactiae CCUG 19094
Subsystem of AGORA2 Streptococcus agalactiae CCUG 19094, a genome-scale metabolic model of Streptococcus agalactiae CCUG 19094, version 2.01. It holds 5 reactions and 4 genes.

1. Lysine biosynthesis AAA pathway 2/AcetylCoA to Lysine (ACCOALYS2)
   N2-Acetyl-L-aminoadipyl-delta-phosphate + NADPH => N2-Acetyl-L-aminoadipate semialdehyde + NADP+ + phosphate  (cytosol)
   Genes: SAG0051_RS112985 or WP_000542446.1

2. N2-(D-1-carboxylethyl)-L-lysine:NADP+ oxidoreductase (L-lysine-forming) (CELYSOR)
   H2O + Lysopine + NADP+ <=> H+ + L-lysine + NADPH + Pyruvate  (cytosol)
   Genes: SAG0051_RS120450 or WP_001865901.1

3. dihydrodipicolinate synthase (DHDPS), EC 4.3.3.7
   L-Aspartate 4-semialdehyde + Pyruvate => 2,3-Dihydrodipicolinate + 2 H2O + H+  (cytosol)

4. dihydrodipicolinate reductase (NADPH) (DHDPRy), EC 1.3.1.26
   2,3-Dihydrodipicolinate + H+ + NADPH => NADP+ + 2,3,4,5-Tetrahydrodipicolinate  (cytosol)

5. 2,3,4,5-Tetrahydrodipicolinate conversion to L-2-Amino-6-oxopimelate (spontaneous) (L2A6OD2s)
   H2O + H+ + 2,3,4,5-Tetrahydrodipicolinate => L-2-Amino-6-oxopimelate  (cytosol)

Genes: SAG0051_RS112985, WP_000542446.1, SAG0051_RS120450, WP_001865901.1